One subsystem of KBase model GCF_001051995.2, a genome-scale metabolic model of Thauera humireducens: 4 reactions and 4 genes.
The model file names no subsystems; reactions are grouped by the subsystem or pathway that their identifiers have in BiGG, VMH, KEGG or MetaCyc, so a group may be only a fragment of its pathway.

1. Glycolate oxidase
   Glycolate + Ubiquinone-8 <-> Glyoxalate + Ubiquinol-8  (cytosol)
   Genes: AC731_RS04245 and AC731_RS04255 and AC731_RS04250

2. Glycolate oxidase
   Glycolate + Menaquinone 8 -> Glyoxalate + Menaquinol 8  (cytosol)
   Genes: AC731_RS04245 and AC731_RS04255 and AC731_RS04250

3. Glycolate oxidase
   Glycolate + 2-Demethylmenaquinone 8 -> Glyoxalate + 2-Demethylmenaquinol 8  (cytosol)
   Genes: AC731_RS04245 and AC731_RS04255 and AC731_RS04250

4. Amylomaltase (maltohexaose), EC 2.4.1.25
   Maltose + Maltohexaose <-> D-Glucose + Maltoheptaose  (cytosol)
   Genes: AC731_RS04180

Genes: AC731_RS04245, AC731_RS04255, AC731_RS04250, AC731_RS04180

Subsystem: Alternate Carbon Metabolism